One subsystem of Odoribacter_splanchnicus_1651_6_DSM_20712 (opencobra/cobratoolbox), a genome-scale metabolic model of Odoribacter splanchnicus: 6 reactions and 6 genes.

- L-alanine + H+ + Pimeloyl-CoA <-> 8-Amino-7-oxononanoate + CO2 + CoA in the cytosol. 8-amino-7-oxononanoate synthase (EC 2.3.1.47), encoded by 709991.5.peg.762.
- 8-Amino-7-oxononanoate + S-Adenosyl-L-methionine <-> S-Adenosyl-4-methylthio-2-oxobutanoate + 7,8-Diaminononanoate in the cytosol. adenosylmethionine-8-amino-7-oxononanoate transaminase (EC 2.6.1.62), encoded by 709991.5.peg.763.
- ATP + CO2 + 7,8-Diaminononanoate -> ADP + Dethiobiotin + 3 H+ + phosphate in the cytosol. dethiobiotin synthase (EC 6.3.3.3), encoded by 709991.5.peg.654.
- S-Adenosyl-L-methionine + Dethiobiotin + Sulfur -> Biotin + 5-Deoxyadenosine + H+ + L-methionine in the cytosol. Biotin synthase (EC 2.8.1.6), encoded by 709991.5.peg.764.
- Biotinyl-5-AMP + Diphosphate -> ATP + Biotin + H+ in the cytosol. biotin-[acetyl-CoA-carboxylase] ligase, irreversible, encoded by 709991.5.peg.1113.
- Holocarboxylase (biotin covalent bound to Lys residue of apoC) + ATP + Bicarbonate -> ADP + Carboxybiotin-carboxyl-carrier protein + H+ + phosphate in the cytosol. biotin-carboxyl-carrier-protein:carbon-dioxide ligase (ADP-forming), encoded by 709991.5.peg.2199 and 709991.5.peg.1113.

Subsystem: Biotin metabolism